One subsystem of Path2Models BMID000000140284, a genome-scale metabolic model of Brevundimonas subvibrioides (strain ATCC 15264 / DSM 4735 / LMG 14903 / NBRC 16000 / CB 81): 31 reactions and 70 genes.
The model assigns no subsystems; reactions are grouped by the KEGG pathway of their KEGG reaction, so a group may be only a fragment of its pathway. Arrows are two-way because the pipeline did not curate directions.

1. Succinate:CoA ligase (ADP-forming), EC 6.2.1.4, 6.2.1.5
   ADP + phosphate + succinyl-CoA(5-) <=> CoA + succinate(2-) + ATP  (intracellular)
   Genes: Bresu_0469 or Bresu_0470

2. Succinate:(acceptor) oxidoreductase, EC 1.3.5.1, 1.3.99.1
   H(+) + succinate(2-) + FAD <=> H(+) + FADH2 + fumarate(2-)  (intracellular)
   Genes: Bresu_0435 or Bresu_0436 or Bresu_0437 or Bresu_0438

3. (S)-malate hydro-lyase (fumarate-forming), EC 4.2.1.2
   H2O + fumarate(2-) <=> (S)-malate  (intracellular)
   Genes: Bresu_2153 or MetaCyc_GHJJ_2184_MONOMER

4. (S)-malate:NAD+ oxidoreductase, EC 1.1.1.299, 1.1.1.37, 1.1.1.38
   H(+) + NADH(2-) + oxaloacetate <=> NAD(+) + (S)-malate  (intracellular)
   Genes: Bresu_0442

5. succinyl-CoA:malate CoA-transferase, EC 2.8.3.-
   succinyl-CoA(5-) + (S)-malate <=> (S)-malyl-CoA + succinate(2-)  (intracellular)
   Genes: Bresu_0469 or Bresu_0470

6. (S)-3-Hydroxybutanoyl-CoA:NAD+ oxidoreductase, EC 1.1.1.157, 1.1.1.211, 1.1.1.35
   H(+) + NADH(2-) + acetoacetyl-CoA(4-) <=> (S)-3-hydroxybutanoyl-CoA(4-) + NAD(+)  (intracellular)
   Genes: Bresu_0610 or Bresu_0266

7. (S)-3-Hydroxybutanoyl-CoA hydro-lyase, EC 4.2.1.-, 4.2.1.116, 4.2.1.17, 4.2.1.55
   H2O + crotonoyl-CoA(4-) <=> (S)-3-hydroxybutanoyl-CoA(4-)  (intracellular)
   Genes: Bresu_0610 or Bresu_1876 or MetaCyc_GHJJ_1598_MONOMER or MetaCyc_GHJJ_1786_MONOMER or MetaCyc_GHJJ_1901_MONOMER or MetaCyc_GHJJ_2052_MONOMER or MetaCyc_GHJJ_2460_MONOMER or MetaCyc_GHJJ_2692_MONOMER or MetaCyc_GHJJ_3393_MONOMER

8. 5-methyltetrahydrofolate:NAD+ oxidoreductase, EC 1.5.1.20
   H(+) + NADH(2-) + (6R)-5,10-methylenetetrahydrofolate <=> 5-methyltetrahydrofolate(2-) + NAD(+)  (intracellular)
   Genes: Bresu_2129 or Bresu_2318 or MetaCyc_GHJJ_2160_MONOMER or MetaCyc_GHJJ_2351_MONOMER

9. isocitrate hydro-lyase (cis-aconitate-forming), EC 4.2.1.3
   H2O + cis-aconitate(3-) <=> isocitrate(3-)  (intracellular)
   Genes: Bresu_0661

10. Isocitrate:NADP+ oxidoreductase (decarboxylating), EC 1.1.1.42
   CO(2) + 2-oxoglutarate + NADPH <=> NADP(+) + isocitrate(3-)  (intracellular)
   Genes: Bresu_1170

11. 3-oxopropanoate:NADP+ oxidoreductase (CoA-malonylating), EC 1.2.1.-, 1.2.1.18, 1.2.1.75
   H(+) + malonyl-CoA(5-) + NADPH <=> CoA + 3-oxopropanoate + NADP(+)  (intracellular)
   Genes: Bresu_0030 or Bresu_2018

12. 5,10-methylenetetrahydrofolate:NADP+ oxidoreductase, EC 1.5.1.5
   (6R)-5,10-methylenetetrahydrofolate + NADP(+) <=> (6R)-5,10-methenyltetrahydrofolate + NADPH  (intracellular)
   Genes: Bresu_2131 or Bresu_2282 or MetaCyc_GHJJ_2162_MONOMER or MetaCyc_GHJJ_2315_MONOMER

13. 5,10-Methenyltetrahydrofolate 5-hydrolase (decyclizing), EC 3.5.4.9, 6.3.4.3
   H2O + (6R)-5,10-methenyltetrahydrofolate <=> H(+) + 10-formyltetrahydrofolate(2-)  (intracellular)
   Genes: Bresu_2131 or Bresu_2282 or MetaCyc_GHJJ_2315_MONOMER

14. Formate:tetrahydrofolate ligase (ADP-forming), EC 3.5.4.9, 6.3.4.3
   ATP + formate + (6S)-5,6,7,8-tetrahydrofolate <=> 10-formyltetrahydrofolate(2-) + ADP + phosphate  (intracellular)
   Genes: Bresu_2588 or Bresu_0286 or Bresu_2218 or MetaCyc_GHJJ_2628_MONOMER

15. citrate hydro-lyase (cis-aconitate-forming), EC 4.2.1.3, 4.2.1.4
   H2O + cis-aconitate(3-) <=> citrate  (intracellular)
   Genes: Bresu_0661 or MetaCyc_GHJJ_667_MONOMER

16. acetyl-CoA:oxaloacetate C-acetyltransferase [(pro-S)-carboxymethyl-forming, ADP-phosphorylating], EC 2.3.3.8, 4.1.3.6
   CoA + citrate + ATP <=> acetyl-CoA(4-) + oxaloacetate + ADP + phosphate  (intracellular)
   Genes: Bresu_2147 or Bresu_3141 or Bresu_2761

17. Acetate:CoA ligase (AMP-forming), EC 6.2.1.1
   diphosphate(3-) + AMP + acetyl-CoA(4-) <=> CoA + acetate + ATP  (intracellular)
   Genes: Bresu_2881 or MetaCyc_GHJJ_2931_MONOMER

18. ATP:acetate phosphotransferase, EC 2.7.2.1, 2.7.2.15
   acetyl phosphate(2-) + ADP <=> acetate + ATP  (intracellular)

19. Acetyl-CoA:acetyl-CoA C-acetyltransferase, EC 2.3.1.16, 2.3.1.9
   CoA + acetoacetyl-CoA(4-) <=> 2 acetyl-CoA(4-)  (intracellular)
   Genes: Bresu_0609 or Bresu_0761 or Bresu_1439 or Bresu_2043 or Bresu_3227

20. Acetyl-CoA:carbon-dioxide ligase (ADP-forming), EC 6.4.1.2
   H(+) + malonyl-CoA(5-) + ADP + phosphate <=> acetyl-CoA(4-) + ATP + bicarbonate  (intracellular)
   Genes: Bresu_2202 or Bresu_2203 or Bresu_2393 or Bresu_3220

21. Propanoyl-CoA:carbon-dioxide ligase (ADP-forming), EC 6.4.1.3
   H(+) + (S)-methylmalonyl-CoA(5-) + ADP + phosphate <=> ATP + bicarbonate + propionyl-CoA(4-)  (intracellular)
   Genes: Bresu_1468 or Bresu_2252

22. pyruvate:ferredoxin 2-oxidoreductase (CoA-acetylating), EC 1.2.7.-, 1.2.7.1
   H(+) + CO(2) + reduced ferredoxin + acetyl-CoA(4-) <=> CoA + oxidized ferredoxin + pyruvate  (intracellular)
   Genes: Bresu_0552 or Bresu_1983 or Bresu_1984 or Bresu_1985 or Bresu_1988 or Bresu_3327

23. 2-oxoglutarate:ferredoxin oxidoreductase (decarboxylating), EC 1.2.7.3
   2 H(+) + CO(2) + 2 reduced ferredoxin + succinyl-CoA(5-) <=> CoA + 2 oxidized ferredoxin + 2-oxoglutarate  (intracellular)
   Genes: Bresu_0467 or Bresu_0468 or Bresu_0552 or Bresu_1988 or Bresu_3327

24. ATP:pyruvate,phosphate phosphotransferase, EC 2.7.9.1
   pyruvate + ATP + phosphate <=> H(+) + diphosphate(3-) + AMP + phosphoenolpyruvate  (intracellular)
   Genes: Bresu_2769 or MetaCyc_GHJJ_2817_MONOMER

25. phosphate:oxaloacetate carboxy-lyase (adding phosphate;phosphoenolpyruvate-forming), EC 4.1.1.31
   H(+) + oxaloacetate + phosphate <=> CO(2) + H2O + phosphoenolpyruvate  (intracellular)
   Genes: Bresu_0589 or Bresu_1476

26. ATP:pyruvate,water phosphotransferase, EC 2.7.9.2
   H2O + pyruvate + ATP <=> 2 H(+) + AMP + phosphoenolpyruvate + phosphate  (intracellular)
   Genes: Bresu_3036

27. acetyl-CoA:phosphate acetyltransferase, EC 2.3.1.8
   CoA + acetyl phosphate(2-) <=> acetyl-CoA(4-) + phosphate  (intracellular)
   Genes: MetaCyc_GHJJ_514_MONOMER

28. (3S)-citryl-CoA oxaloacetate-lyase (acetyl-CoA-forming), EC 4.1.3.34
   acetyl-CoA(4-) + oxaloacetate <=> (3S)-citryl-CoA(6-)  (intracellular)
   Genes: MetaCyc_GHJJ_2809_MONOMER

29. (R)-Methylmalonyl-CoA CoA-carbonylmutase, EC 5.4.99.2
   succinyl-CoA(5-) <=> (R)-methylmalonyl-CoA(5-)  (intracellular)
   Genes: Bresu_3161 or Bresu_3162

30. Methylmalonyl-CoA epimerase, EC 5.1.99.1
   (R)-methylmalonyl-CoA(5-) <=> (S)-methylmalonyl-CoA(5-)  (intracellular)
   Genes: Bresu_1957

31. 3-Hydroxypropionyl-CoA hydro-lyase, EC 4.2.1.116, 4.2.1.17
   H2O + acryloyl-CoA(4-) <=> 3-hydroxypropanoyl-CoA(4-)  (intracellular)
   Genes: Bresu_0610 or Bresu_1876

Genes: Bresu_2881, MetaCyc_GHJJ_2931_MONOMER, Bresu_0469, Bresu_0470, Bresu_2153, MetaCyc_GHJJ_2184_MONOMER, Bresu_0661, MetaCyc_GHJJ_667_MONOMER, Bresu_0442, Bresu_0610, Bresu_0266, Bresu_1876, MetaCyc_GHJJ_1598_MONOMER, MetaCyc_GHJJ_1786_MONOMER, MetaCyc_GHJJ_1901_MONOMER, MetaCyc_GHJJ_2052_MONOMER, MetaCyc_GHJJ_2460_MONOMER, MetaCyc_GHJJ_2692_MONOMER, MetaCyc_GHJJ_3393_MONOMER, Bresu_0609, Bresu_0761, Bresu_1439, Bresu_2043, Bresu_3227, Bresu_3161, Bresu_3162, Bresu_1957, Bresu_1468, Bresu_2252, Bresu_1170, Bresu_0589, Bresu_1476, Bresu_2769, MetaCyc_GHJJ_2817_MONOMER, Bresu_2202, Bresu_2203, Bresu_2393, Bresu_3220, Bresu_0030, Bresu_2018, Bresu_0435, Bresu_0436, Bresu_0437, Bresu_0438, Bresu_2129, Bresu_2318, MetaCyc_GHJJ_2160_MONOMER, MetaCyc_GHJJ_2351_MONOMER, Bresu_2131, Bresu_2282, MetaCyc_GHJJ_2315_MONOMER, MetaCyc_GHJJ_2162_MONOMER, Bresu_2588, Bresu_0286, Bresu_2218, MetaCyc_GHJJ_2628_MONOMER, Bresu_0552, Bresu_1983, Bresu_1984, Bresu_1985, Bresu_1988, Bresu_3327, Bresu_2147, Bresu_3141, Bresu_2761, Bresu_3036, Bresu_0467, Bresu_0468, MetaCyc_GHJJ_514_MONOMER, MetaCyc_GHJJ_2809_MONOMER

Subsystem: Carbon fixation pathways in prokaryotes